One subsystem of EMBL GEMs Porphyromonas somerae KA00683, a genome-scale metabolic model of Porphyromonas somerae KA00683: 4 reactions and 3 genes.
The model file names no subsystems; reactions are grouped by the subsystem or pathway that their identifiers have in BiGG, VMH, KEGG or MetaCyc, so a group may be only a fragment of its pathway.

- L-Alanine <-> D-Alanine in the cytosol. Alanine racemase (EC 5.1.1.1), encoded by WP_060934992.1.
- L-Asparagine + H2O -> L-Aspartate + Ammonium in the cytosol. L-asparaginase (EC 3.5.1.38), encoded by WP_009432866.1.
- L-Aspartate -> Fumarate + Ammonium in the cytosol. L-aspartase (EC 4.3.1.1), encoded by WP_060934937.1.
- L-Asparagine + H2O -> L-Aspartate + Ammonium in the periplasm. L-asparaginase (EC 3.5.1.38), encoded by WP_009432866.1.

Genes: WP_060934992.1, WP_009432866.1, WP_060934937.1

Subsystem: Alanine and Aspartate Metabolism